Fatty acid biosynthesis - Shewanella sp. ANA-3
KEGG pathway shn00061
Organism: Shewanella sp. ANA-3 (Prokaryotes > Bacteria > other Gammaproteobacteria > Shewanella)
Genes are placed on KEGG's reference pathway by orthology. The organism may not use every step.
Class: Metabolism > Lipid metabolism

## Fatty acid biosynthesis, elongation (module M00083, complete in this genome)
1. Acetyl-[acyl-carrier protein] + Malonyl-[acyl-carrier protein] => Acetoacetyl-[acp]. Acetyl-[acyl-carrier protein] + Malonyl-[acyl-carrier protein] <=> Acetoacetyl-[acp] + CO2 + Acyl-carrier protein (R04355, EC 2.3.1.179, 2.3.1.41). Catalysed by 3-oxoacyl-[acyl-carrier-protein] synthase I: Shewana3_0329, Shewana3_1475; 3-oxoacyl-[acyl-carrier-protein] synthase II: Shewana3_2557, Shewana3_0326.
2. Acetoacetyl-[acp] <=> (3R)-3-Hydroxybutanoyl-[acyl-carrier protein]. (3R)-3-Hydroxybutanoyl-[acyl-carrier protein] + NADP+ <=> Acetoacetyl-[acp] + NADPH + H+ (R04533, EC 1.1.1.100). Catalysed by 3-oxoacyl-[acyl-carrier protein] reductase: Shewana3_2558, Shewana3_2765, Shewana3_0327.
3. (3R)-3-Hydroxybutanoyl-[acyl-carrier protein] <=> But-2-enoyl-[acyl-carrier protein]. (3R)-3-Hydroxybutanoyl-[acyl-carrier protein] <=> But-2-enoyl-[acyl-carrier protein] + H2O (R04428, EC 4.2.1.59). Catalysed by 3-hydroxyacyl-[acyl-carrier protein] dehydratase / trans-2-decenoyl-[acyl-carrier protein] isomerase: Shewana3_1606; 3-hydroxyacyl-[acyl-carrier-protein] dehydratase: Shewana3_2804.
4. But-2-enoyl-[acyl-carrier protein] <=> Butyryl-[acp]. Butyryl-[acp] + NAD+ <=> But-2-enoyl-[acyl-carrier protein] + NADH + H+ (R04429, EC 1.3.1.9). Catalysed by enoyl-[acyl-carrier protein] reductase / trans-2-enoyl-CoA reductase (NAD+): Shewana3_2655.
5. Butyryl-[acp] + Malonyl-[acyl-carrier protein] => 3-Oxohexanoyl-[acp]. Butyryl-[acp] + Malonyl-[acyl-carrier protein] <=> 3-Oxohexanoyl-[acp] + CO2 + Acyl-carrier protein (R04952, EC 2.3.1.179, 2.3.1.41). Catalysed by 3-oxoacyl-[acyl-carrier-protein] synthase I: Shewana3_0329, Shewana3_1475; 3-oxoacyl-[acyl-carrier-protein] synthase II: Shewana3_2557, Shewana3_0326.
6. 3-Oxohexanoyl-[acp] <=> (3R)-3-Hydroxyhexanoyl-[acyl-carrier protein]. (3R)-3-Hydroxyhexanoyl-[acyl-carrier protein] + NADP+ <=> 3-Oxohexanoyl-[acp] + NADPH + H+ (R04953, EC 1.1.1.100). Catalysed by 3-oxoacyl-[acyl-carrier protein] reductase: Shewana3_2558, Shewana3_2765, Shewana3_0327.
7. (3R)-3-Hydroxyhexanoyl-[acyl-carrier protein] <=> trans-Hex-2-enoyl-[acp]. (3R)-3-Hydroxyhexanoyl-[acyl-carrier protein] <=> trans-Hex-2-enoyl-[acp] + H2O (R04954, EC 4.2.1.59). Catalysed by 3-hydroxyacyl-[acyl-carrier protein] dehydratase / trans-2-decenoyl-[acyl-carrier protein] isomerase: Shewana3_1606; 3-hydroxyacyl-[acyl-carrier-protein] dehydratase: Shewana3_2804.
8. trans-Hex-2-enoyl-[acp] <=> Hexanoyl-[acp]. Hexanoyl-[acp] + NAD+ <=> trans-Hex-2-enoyl-[acp] + NADH + H+ (R04955, EC 1.3.1.9). Catalysed by enoyl-[acyl-carrier protein] reductase / trans-2-enoyl-CoA reductase (NAD+): Shewana3_2655.
9. Hexanoyl-[acp] + Malonyl-[acyl-carrier protein] => 3-Oxooctanoyl-[acp]. Hexanoyl-[acp] + Malonyl-[acyl-carrier protein] <=> 3-Oxooctanoyl-[acp] + CO2 + Acyl-carrier protein (R04957, EC 2.3.1.179, 2.3.1.41). Catalysed by 3-oxoacyl-[acyl-carrier-protein] synthase I: Shewana3_0329, Shewana3_1475; 3-oxoacyl-[acyl-carrier-protein] synthase II: Shewana3_2557, Shewana3_0326.
10. 3-Oxooctanoyl-[acp] <=> (3R)-3-Hydroxyoctanoyl-[acyl-carrier protein]. (3R)-3-Hydroxyoctanoyl-[acyl-carrier protein] + NADP+ <=> 3-Oxooctanoyl-[acp] + NADPH + H+ (R04536, EC 1.1.1.100). Catalysed by 3-oxoacyl-[acyl-carrier protein] reductase: Shewana3_2558, Shewana3_2765, Shewana3_0327.
11. (3R)-3-Hydroxyoctanoyl-[acyl-carrier protein] <=> trans-Oct-2-enoyl-[acp]. (3R)-3-Hydroxyoctanoyl-[acyl-carrier protein] <=> trans-Oct-2-enoyl-[acp] + H2O (R04537, EC 4.2.1.59). Catalysed by 3-hydroxyacyl-[acyl-carrier protein] dehydratase / trans-2-decenoyl-[acyl-carrier protein] isomerase: Shewana3_1606; 3-hydroxyacyl-[acyl-carrier-protein] dehydratase: Shewana3_2804.
12. trans-Oct-2-enoyl-[acp] <=> Octanoyl-[acp]. Octanoyl-[acp] + NAD+ <=> trans-Oct-2-enoyl-[acp] + NADH + H+ (R04958, EC 1.3.1.9). Catalysed by enoyl-[acyl-carrier protein] reductase / trans-2-enoyl-CoA reductase (NAD+): Shewana3_2655.
13. Octanoyl-[acp] + Malonyl-[acyl-carrier protein] => 3-Oxodecanoyl-[acp]. Octanoyl-[acp] + Malonyl-[acyl-carrier protein] <=> 3-Oxodecanoyl-[acp] + CO2 + Acyl-carrier protein (R04960, EC 2.3.1.179, 2.3.1.41). Catalysed by 3-oxoacyl-[acyl-carrier-protein] synthase I: Shewana3_0329, Shewana3_1475; 3-oxoacyl-[acyl-carrier-protein] synthase II: Shewana3_2557, Shewana3_0326.
14. 3-Oxodecanoyl-[acp] <=> (3R)-3-Hydroxydecanoyl-[acyl-carrier protein]. (3R)-3-Hydroxydecanoyl-[acyl-carrier protein] + NADP+ <=> 3-Oxodecanoyl-[acp] + NADPH (R04534, EC 1.1.1.100). Catalysed by 3-oxoacyl-[acyl-carrier protein] reductase: Shewana3_2558, Shewana3_2765, Shewana3_0327.
15. (3R)-3-Hydroxydecanoyl-[acyl-carrier protein] <=> trans-Dec-2-enoyl-[acp]. (3R)-3-Hydroxydecanoyl-[acyl-carrier protein] <=> trans-Dec-2-enoyl-[acp] + H2O (R04535, EC 4.2.1.59). Catalysed by 3-hydroxyacyl-[acyl-carrier protein] dehydratase / trans-2-decenoyl-[acyl-carrier protein] isomerase: Shewana3_1606; 3-hydroxyacyl-[acyl-carrier-protein] dehydratase: Shewana3_2804.
16. trans-Dec-2-enoyl-[acp] <=> Decanoyl-[acp]. Decanoyl-[acp] + NAD+ <=> trans-Dec-2-enoyl-[acp] + NADH + H+ (R04961, EC 1.3.1.9). Catalysed by enoyl-[acyl-carrier protein] reductase / trans-2-enoyl-CoA reductase (NAD+): Shewana3_2655.
17. Decanoyl-[acp] + Malonyl-[acyl-carrier protein] => 3-Oxododecanoyl-[acp]. Decanoyl-[acp] + Malonyl-[acyl-carrier protein] <=> 3-Oxododecanoyl-[acp] + CO2 + Acyl-carrier protein (R04963, EC 2.3.1.179, 2.3.1.41). Catalysed by 3-oxoacyl-[acyl-carrier-protein] synthase I: Shewana3_0329, Shewana3_1475; 3-oxoacyl-[acyl-carrier-protein] synthase II: Shewana3_2557, Shewana3_0326.
18. 3-Oxododecanoyl-[acp] <=> (3R)-3-Hydroxydodecanoyl-[acyl-carrier protein]. (3R)-3-Hydroxydodecanoyl-[acyl-carrier protein] + NADP+ <=> 3-Oxododecanoyl-[acp] + NADPH + H+ (R04964, EC 1.1.1.100). Catalysed by 3-oxoacyl-[acyl-carrier protein] reductase: Shewana3_2558, Shewana3_2765, Shewana3_0327.
19. (3R)-3-Hydroxydodecanoyl-[acyl-carrier protein] <=> trans-Dodec-2-enoyl-[acp]. (3R)-3-Hydroxydodecanoyl-[acyl-carrier protein] <=> trans-Dodec-2-enoyl-[acp] + H2O (R04965, EC 4.2.1.59). Catalysed by 3-hydroxyacyl-[acyl-carrier protein] dehydratase / trans-2-decenoyl-[acyl-carrier protein] isomerase: Shewana3_1606; 3-hydroxyacyl-[acyl-carrier-protein] dehydratase: Shewana3_2804.
20. trans-Dodec-2-enoyl-[acp] <=> Dodecanoyl-[acyl-carrier protein]. Dodecanoyl-[acyl-carrier protein] + NAD+ <=> trans-Dodec-2-enoyl-[acp] + NADH + H+ (R04724, EC 1.3.1.9). Catalysed by enoyl-[acyl-carrier protein] reductase / trans-2-enoyl-CoA reductase (NAD+): Shewana3_2655.
21. Dodecanoyl-[acyl-carrier protein] + Malonyl-[acyl-carrier protein] => 3-Oxotetradecanoyl-[acp]. Dodecanoyl-[acyl-carrier protein] + Malonyl-[acyl-carrier protein] <=> 3-Oxotetradecanoyl-[acp] + CO2 + Acyl-carrier protein (R04726, EC 2.3.1.179, 2.3.1.41). Catalysed by 3-oxoacyl-[acyl-carrier-protein] synthase I: Shewana3_0329, Shewana3_1475; 3-oxoacyl-[acyl-carrier-protein] synthase II: Shewana3_2557, Shewana3_0326.
22. 3-Oxotetradecanoyl-[acp] <=> (3R)-3-Hydroxytetradecanoyl-[acyl-carrier protein]. (3R)-3-Hydroxytetradecanoyl-[acyl-carrier protein] + NADP+ <=> 3-Oxotetradecanoyl-[acp] + NADPH + H+ (R04566, EC 1.1.1.100). Catalysed by 3-oxoacyl-[acyl-carrier protein] reductase: Shewana3_2558, Shewana3_2765, Shewana3_0327.
23. (3R)-3-Hydroxytetradecanoyl-[acyl-carrier protein] <=> trans-Tetradec-2-enoyl-[acp]. (3R)-3-Hydroxytetradecanoyl-[acyl-carrier protein] <=> trans-Tetradec-2-enoyl-[acp] + H2O (R04568, EC 4.2.1.59). Catalysed by 3-hydroxyacyl-[acyl-carrier protein] dehydratase / trans-2-decenoyl-[acyl-carrier protein] isomerase: Shewana3_1606; 3-hydroxyacyl-[acyl-carrier-protein] dehydratase: Shewana3_2804.
24. trans-Tetradec-2-enoyl-[acp] <=> Tetradecanoyl-[acp]. Tetradecanoyl-[acp] + NAD+ <=> trans-Tetradec-2-enoyl-[acp] + NADH + H+ (R04966, EC 1.3.1.9). Catalysed by enoyl-[acyl-carrier protein] reductase / trans-2-enoyl-CoA reductase (NAD+): Shewana3_2655.
25. Tetradecanoyl-[acp] + Malonyl-[acyl-carrier protein] => 3-Oxohexadecanoyl-[acp]. Tetradecanoyl-[acp] + Malonyl-[acyl-carrier protein] <=> 3-Oxohexadecanoyl-[acp] + CO2 + Acyl-carrier protein (R04968, EC 2.3.1.179, 2.3.1.41). Catalysed by 3-oxoacyl-[acyl-carrier-protein] synthase I: Shewana3_0329, Shewana3_1475; 3-oxoacyl-[acyl-carrier-protein] synthase II: Shewana3_2557, Shewana3_0326.
26. 3-Oxohexadecanoyl-[acp] <=> (3R)-3-Hydroxypalmitoyl-[acyl-carrier protein]. (3R)-3-Hydroxypalmitoyl-[acyl-carrier protein] + NADP+ <=> 3-Oxohexadecanoyl-[acp] + NADPH + H+ (R04543, EC 1.1.1.100). Catalysed by 3-oxoacyl-[acyl-carrier protein] reductase: Shewana3_2558, Shewana3_2765, Shewana3_0327.
27. (3R)-3-Hydroxypalmitoyl-[acyl-carrier protein] <=> trans-Hexadec-2-enoyl-[acp]. (3R)-3-Hydroxypalmitoyl-[acyl-carrier protein] <=> trans-Hexadec-2-enoyl-[acp] + H2O (R04544, EC 4.2.1.59). Catalysed by 3-hydroxyacyl-[acyl-carrier protein] dehydratase / trans-2-decenoyl-[acyl-carrier protein] isomerase: Shewana3_1606; 3-hydroxyacyl-[acyl-carrier-protein] dehydratase: Shewana3_2804.
28. trans-Hexadec-2-enoyl-[acp] <=> Hexadecanoyl-[acp]. Hexadecanoyl-[acp] + NAD+ <=> trans-Hexadec-2-enoyl-[acp] + NADH + H+ (R04969, EC 1.3.1.9). Catalysed by enoyl-[acyl-carrier protein] reductase / trans-2-enoyl-CoA reductase (NAD+): Shewana3_2655.

## Fatty acid biosynthesis, initiation (module M00082, partly present)
1. Acetyl-CoA <=> Malonyl-CoA. ATP + Acetyl-CoA + HCO3- <=> ADP + Orthophosphate + Malonyl-CoA (R00742, EC 6.4.1.2). Catalysed by acetyl-CoA carboxylase biotin carboxyl carrier protein: Shewana3_0510.
2. Malonyl-CoA => Malonyl-[acyl-carrier protein]. Malonyl-CoA + Acyl-carrier protein <=> CoA + Malonyl-[acyl-carrier protein] (R01626, EC 2.3.1.39). Catalysed by [acyl-carrier-protein] S-malonyltransferase: Shewana3_2559.
3. From the substrate of step 1: Acetyl-CoA => Acetyl-[acyl-carrier protein]. Reaction R01624. No gene is listed for this step.
4. Acetyl-[acyl-carrier protein] + Malonyl-[acyl-carrier protein] => Acetoacetyl-[acp]. Reaction R04355 (Shewana3_0329, Shewana3_1475, Shewana3_2557, Shewana3_0326), as in step 1 of module M00083.
- Alternative to steps 3-4: Acetyl-CoA + Malonyl-[acyl-carrier protein] => Acetoacetyl-[acp]. Acetyl-CoA + Malonyl-[acyl-carrier protein] <=> Acetoacetyl-[acp] + CoA + CO2 (R10707, EC 2.3.1.180). Catalysed by 3-oxoacyl-[acyl-carrier-protein] synthase III: Shewana3_2560, Shewana3_1581.

## Further reactions
- Hexadecanoic acid => Palmitoyl-CoA. ATP + Hexadecanoic acid + CoA <=> AMP + Palmitoyl-CoA + Diphosphate (R01280, EC 6.2.1.3). Catalysed by long-chain-fatty-acid---CoA ligase: Shewana3_3231, Shewana3_0080, Shewana3_2386, Shewana3_3814.
- Acyl-[acyl-carrier protein] + Malonyl-[acyl-carrier protein] => 3-Oxoacyl-[acyl-carrier protein]. Acyl-[acyl-carrier protein] + Malonyl-[acyl-carrier protein] <=> 3-Oxoacyl-[acyl-carrier protein] + CO2 + Acyl-carrier protein (R02768, EC 2.3.1.179, 2.3.1.41). Catalysed by 3-oxoacyl-[acyl-carrier-protein] synthase I: Shewana3_0329, Shewana3_1475; 3-oxoacyl-[acyl-carrier-protein] synthase II: Shewana3_2557, Shewana3_0326.
- 3-Oxoacyl-[acyl-carrier protein] <=> (3R)-3-Hydroxyacyl-[acyl-carrier protein]. (3R)-3-Hydroxyacyl-[acyl-carrier protein] + NADP+ <=> 3-Oxoacyl-[acyl-carrier protein] + NADPH + H+ (R02767, EC 1.1.1.100). Catalysed by 3-oxoacyl-[acyl-carrier protein] reductase: Shewana3_2558, Shewana3_2765, Shewana3_0327.
- (3R)-3-Hydroxyacyl-[acyl-carrier protein] <=> trans-2,3-Dehydroacyl-[acyl-carrier protein]. (3R)-3-Hydroxyacyl-[acyl-carrier protein] <=> trans-2,3-Dehydroacyl-[acyl-carrier protein] + H2O (R10208, EC 4.2.1.59). Catalysed by 3-hydroxyacyl-[acyl-carrier protein] dehydratase / trans-2-decenoyl-[acyl-carrier protein] isomerase: Shewana3_1606; 3-hydroxyacyl-[acyl-carrier-protein] dehydratase: Shewana3_2804.
- trans-2,3-Dehydroacyl-[acyl-carrier protein] <=> Acyl-[acyl-carrier protein]. Acyl-[acyl-carrier protein] + NAD+ <=> trans-2,3-Dehydroacyl-[acyl-carrier protein] + NADH + H+ (R01403, EC 1.3.1.9). Catalysed by enoyl-[acyl-carrier protein] reductase / trans-2-enoyl-CoA reductase (NAD+): Shewana3_2655.
- Hexadecanoyl-[acp] + Malonyl-[acyl-carrier protein] => 3-Oxostearoyl-[acp]. Hexadecanoyl-[acp] + Malonyl-[acyl-carrier protein] <=> 3-Oxostearoyl-[acp] + Acyl-carrier protein + CO2 (R07762, EC 2.3.1.179, 2.3.1.41). Catalysed by 3-oxoacyl-[acyl-carrier-protein] synthase I: Shewana3_0329, Shewana3_1475; 3-oxoacyl-[acyl-carrier-protein] synthase II: Shewana3_2557, Shewana3_0326.
- 3-Oxostearoyl-[acp] <=> (3R)-3-Hydroxyoctadecanoyl-[acyl-carrier protein]. 3-Oxostearoyl-[acp] + NADPH + H+ <=> (3R)-3-Hydroxyoctadecanoyl-[acyl-carrier protein] + NADP+ (R07763, EC 1.1.1.100). Catalysed by 3-oxoacyl-[acyl-carrier protein] reductase: Shewana3_2558, Shewana3_2765, Shewana3_0327.
- (3R)-3-Hydroxyoctadecanoyl-[acyl-carrier protein] <=> (2E)-Octadecenoyl-[acp]. (3R)-3-Hydroxyoctadecanoyl-[acyl-carrier protein] <=> (2E)-Octadecenoyl-[acp] + H2O (R07764, EC 2.3.1.-, 4.2.1.-). Catalysed by 3-hydroxyacyl-[acyl-carrier-protein] dehydratase: Shewana3_2804.
- trans-Dec-2-enoyl-[acp] <=> cis-Dec-3-enoyl-[acp] (R07639, EC 5.3.3.14). Catalysed by 3-hydroxyacyl-[acyl-carrier protein] dehydratase / trans-2-decenoyl-[acyl-carrier protein] isomerase: Shewana3_1606.
- Long-chain fatty acid => Long-chain acyl-CoA. ATP + Long-chain fatty acid + CoA <=> AMP + Diphosphate + Long-chain acyl-CoA (R00390, EC 6.2.1.3). Catalysed by long-chain-fatty-acid---CoA ligase: Shewana3_3231, Shewana3_0080, Shewana3_2386, Shewana3_3814.

## Other genes on the map
- Shewana3_0343: phosphopantetheine-binding [K02078]
- Shewana3_0344: acyl carrier protein, putative [K02078]

## Modules complete in this genome
- beta-Oxidation, acyl-CoA synthesis (M00086)
- Fatty acid biosynthesis, elongation (M00083)
